Pathway: Protein export - Campylobacter coli 15-537360
KEGG pathway ccq03060
Organism: Campylobacter coli 15-537360 (Prokaryotes > Bacteria > Campylobacterota > Campylobacter)
Derived from the reference map by orthology, which does not show that the pathway is active here.
Class: Genetic Information Processing > Folding, sorting and degradation

[Genes]
- secY (N149_1639): preprotein translocase subunit SecY [K03076]
- secE (N149_0474): preprotein translocase subunit SecE [K03073]
- secG (N149_0231): preprotein translocase subunit SecG [K03075]
- secD (N149_1034): protein translocase subunit SecD [K03072]
- secF (N149_1033): protein translocase subunit SecF [K03074]
- yajC (N149_1035): preprotein translocase subunit YajC [K03210]
- yidC (N149_0811): membrane protein insertase YidC [K03217]
- secA (N149_0826): preprotein translocase subunit SecA [K03070; EC 7.4.2.8]
- N149_0663: signal recognition particle protein [K03106; EC 3.6.5.4]
- ffs (N149_01690): signal recognition particle sRNA small type [K01983]
- ftsY (N149_1150): signal recognition particle-docking protein FtsY [K03110]
- tatA (N149_1116): twin-arginine translocase TatA/TatE family subunit [K03116]
- tatB (N149_1233): Sec-independent protein translocase subunit TatB [K03117]
- tatC (N149_1234): twin-arginine translocase subunit TatC [K03118]
- lepB (N149_0795): signal peptidase I [K03100; EC 3.4.21.89]
- N149_0358: lipoprotein signal peptidase [K03101; EC 3.4.23.36]
